One subsystem of ecoli_k12-draft (kshitijtandon/fisabio-gapseq-workshop), a genome-scale metabolic model of an organism or community that the file does not name: 22 reactions and 18 genes.

1. (S)-malate:NAD+ oxidoreductase, EC 1.1.1.37
   NAD + L-Malate <=> H+ + NADH + Oxaloacetate  (cytosol)
   Genes: NP_417703.1

2. (3S)-citryl-CoA oxaloacetate-lyase (acetyl-CoA-forming), EC 4.1.3.34
   (3S)-Citryl-CoA <=> H+ + Acetyl-CoA + Oxaloacetate  (cytosol)
   Genes: NP_415148.1 and NP_415149.4

3. pyruvate ferredoxin oxidoreductase, EC 1.2.7.1
   H+ + CO2 + Acetyl-CoA + 2 Reducedferredoxin <=> Pyruvate + CoA + 2 Oxidizedferredoxin  (cytosol)

4. PDH2, EC 1.2.7.1, 1.2.7.2
   2 H+ + Pyruvate + CoA + FMN => CO2 + Acetyl-CoA + FMNH2  (cytosol)

5. 2-oxobutanoate:ferredoxin 2-oxidoreductase (CoA-propionylating), EC 1.2.7.1, 1.2.7.2
   CoA + 2-Oxobutyrate + 2 Oxidizedferredoxin => H+ + CO2 + Propionyl-CoA + 2 Reducedferredoxin  (cytosol)

6. 2-oxoglutarate synthase, EC 1.2.7.3, 1.2.7.9
   H+ + CO2 + Succinyl-CoA + 2 Reducedferredoxin <=> 2-Oxoglutarate + CoA + 2 Oxidizedferredoxin  (cytosol)

7. (S)-malate hydro-lyase (fumarate-forming), EC 4.2.1.2
   L-Malate <=> H2O + Fumarate  (cytosol)
   Genes: NP_416128.1 or NP_416129.1 or NP_418546.1 or NP_418562.4

8. fumarate reductase, EC 1.3.5.1
   Fumarate + Menaquinol 8 => Succinate + Menaquinone 8  (cytosol)
   Genes: (NP_415251.1 or NP_415252.1 or NP_418578.1) and NP_418575.1 and NP_418576.1

9. Succinate:CoA ligase (ADP-forming), EC 6.2.1.5
   ATP + CoA + Succinate <=> Phosphate + ADP + Succinyl-CoA  (cytosol)
   Genes: NP_415256.1 and NP_415257.1

10. fumarate reductase complex (i.e. FRD, involved in anaerobic respiration, repressed in aerobic respiration), EC 1.3.5.1
   Succinate + Ubiquinone-8 => Fumarate + Ubiquinol-8  (cytosol)
   Genes: (NP_415251.1 or NP_415252.1 or NP_417069.1 or NP_418578.1) and NP_418575.1 and NP_418576.1

11. fumarate reductase, EC 1.3.5.1
   Fumarate + 2-Demethylmenaquinol 8 => Succinate + 2-Demethylmenaquinone 8  (cytosol)
   Genes: (NP_415251.1 or NP_415252.1 or NP_418578.1) and NP_418575.1 and NP_418576.1

12. Succinic dehydrogenase, EC 1.3.5.1
   Succinate + Ubiquinone-6 => Fumarate + Ubiquinol-6  (cytosol)
   Genes: (NP_415251.1 or NP_415252.1 or NP_417069.1 or NP_418578.1) and NP_418575.1 and NP_418576.1

13. succinate dehydrogenase (menaquinol 7:0 proton), EC 1.3.5.1
   Fumarate [cytosol] + mql7 [extracellular space] <=> Succinate [cytosol] + Menaquinone 7 [extracellular space]
   Genes: (NP_415251.1 or NP_415252.1 or NP_418578.1) and NP_418575.1 and NP_418576.1

14. succinate dehydrogenase (methylmenaquinol 7: 0proton), EC 1.3.5.1
   Fumarate [cytosol] + methymenaquinol 7 [extracellular space] => Succinate [cytosol] + methylmenaquinone 7 [extracellular space]
   Genes: (NP_415251.1 or NP_415252.1 or NP_418578.1) and NP_418575.1 and NP_418576.1

15. citrate hydroxymutase, EC 4.2.1.3, 4.2.1.4
   Citrate <=> Isocitrate  (cytosol)
   Genes: (NP_414660.1 or NP_415792.1) and NP_415292.2

16. isocitrate hydro-lyase (cis-aconitate-forming), EC 4.2.1.3, 4.2.1.4
   Isocitrate <=> H2O + cis-Aconitate  (cytosol)
   Genes: (NP_414660.1 or NP_415792.1) and NP_415292.2

17. citrate hydro-lyase (cis-aconitate-forming), EC 4.2.1.3, 4.2.1.4
   Citrate <=> H2O + cis-Aconitate  (cytosol)
   Genes: (NP_414660.1 or NP_415792.1) and NP_415292.2

18. isocitrate hydro-lyase (cis-aconitate-forming), EC 4.2.1.3, 4.2.1.4
   D-threo-Isocitric acid <=> H2O + cis-Aconitate  (cytosol)
   Genes: (NP_414660.1 or NP_415792.1) and NP_415292.2

19. isocitrate hydro-lyase (cis-aconitate-forming), EC 4.2.1.3, 4.2.1.4
   D-erythro-Isocitric acid <=> H2O + cis-Aconitate  (cytosol)
   Genes: (NP_414660.1 or NP_415792.1) and NP_415292.2

20. Itaconate:CoA ligase (ADP-forming), EC 6.2.1.5
   H+ + ATP + CoA + Itaconate <=> Phosphate + ADP + Itaconyl-CoA  (cytosol)
   Genes: NP_415256.1 and NP_415257.1

21. citrate hydroxymutase, EC 4.2.1.3, 4.2.1.4
   Citrate <=> D-threo-Isocitric acid  (cytosol)
   Genes: (NP_414660.1 or NP_415792.1) and NP_415292.2

22. citrate hydroxymutase, EC 4.2.1.3, 4.2.1.4
   Citrate <=> D-erythro-Isocitric acid  (cytosol)
   Genes: (NP_414660.1 or NP_415792.1) and NP_415292.2

Genes: NP_417703.1, NP_415148.1, NP_415149.4, NP_415256.1, NP_415257.1, NP_416128.1, NP_416129.1, NP_418546.1, NP_418562.4, NP_414660.1, NP_415792.1, NP_415292.2, NP_415251.1, NP_415252.1, NP_418578.1, NP_418575.1, NP_418576.1, NP_417069.1

Subsystem: reductive TCA cycle II